FOLATE-SYN-GS1 in an organism or community that the file does not name
Subsystem of L_lactis_3A (DriesClose/Validation-PaRMMoSaHN), a genome-scale metabolic model of an organism or community that the file does not name. It holds 15 reactions and 3 genes.

1. GTP 7,8-8,9-dihydrolase (rxn00299_c0), EC 3.5.4.16
   H2O + GTP => 2 H+ + Formate + 7,8-Dihydroneopterin 3'-triphosphate  (cytosol)
   Genes: EABAIN_06155

2. formamidopyrimidine nucleoside triphosphate amidohydrolase (rxn03419_c0), EC 3.5.4.16
   H2O + Formamidopyrimidine nucleoside triphosphate <=> H+ + Formate + 2,5-Diaminopyrimidine nucleoside triphosphate  (cytosol)
   Genes: EABAIN_06155

3. 2,5-Diaminopyrimidine nucleoside triphosphate mutase (rxn03421_c0), EC 3.5.4.16
   2,5-Diaminopyrimidine nucleoside triphosphate <=> 2,5-Diamino-6-(5'-triphosphoryl-3',4'-trihydroxy-2'-oxopentyl)- amino-4-oxopyrimidine  (cytosol)
   Genes: EABAIN_06155

4. 2-Amino-4-hydroxy-6-(erythro-1,2,3-trihydroxypropyl) dihydropteridine triphosphate hydrolase (rxn03174_c0), EC 3.5.4.16
   2,5-Diamino-6-(5'-triphosphoryl-3',4'-trihydroxy-2'-oxopentyl)- amino-4-oxopyrimidine => H2O + 7,8-Dihydroneopterin 3'-triphosphate  (cytosol)
   Genes: EABAIN_06155

5. GTP 8,9-hydrolase (rxn00302_c0), EC 3.5.4.16
   H2O + GTP => H+ + Formamidopyrimidine nucleoside triphosphate  (cytosol)
   Genes: EABAIN_06155

6. 10-Formyltetrahydrofolate:L-glutamate ligase (ADP-forming) (rxn01210_c0), EC 6.3.2.12
   ATP + L-Glutamate + 10-Formyltetrahydrofolate => Phosphate + H+ + ADP + 10-Formyl-THF-L-glutamate  (cytosol)
   Genes: EABAIN_06170

7. 2-amino-4-hydroxy-6-hydroxymethyl-7,8-dihydropteridine:4-aminobenzoate 2-amino-4-hydroxydihydropteridine-6-methenyltransferase (rxn02200_c0), EC 2.5.1.15
   ABEE + 6-hydroxymethyl dihydropterin => H2O + Dihydropteroate  (cytosol)

8. 7,8-dihydropteroate:L-glutamate ligase (ADP-forming) (rxn01603_c0), EC 6.3.2.12
   ATP + L-Glutamate + Dihydropteroate => Phosphate + H+ + ADP + Dihydrofolate  (cytosol)
   Genes: EABAIN_06170

9. 5,6,7,8-Tetrahydrofolate:NAD+ oxidoreductase (rxn00684_c0), EC 1.5.1.3, 1.5.1.4
   NAD + Tetrahydrofolate <=> H+ + NADH + Dihydrofolate  (cytosol)
   Genes: EABAIN_06130

10. 5,6,7,8-Tetrahydrofolate:NADP+ oxidoreductase (rxn00686_c0), EC 1.5.1.3, 1.5.1.4
   NADP + Tetrahydrofolate <=> H+ + NADPH + Dihydrofolate  (cytosol)
   Genes: EABAIN_06130

11. Dihydrofolate:NAD+ oxidoreductase (rxn01601_c0), EC 1.5.1.3, 1.5.1.4
   NAD + Dihydrofolate <=> H+ + NADH + Folate  (cytosol)
   Genes: EABAIN_06130

12. Dihydrofolate:NADP+ oxidoreductase (rxn01602_c0), EC 1.5.1.3, 1.5.1.4
   H+ + NADPH + Folate => NADP + Dihydrofolate  (cytosol)
   Genes: EABAIN_06130

13. 5,6,7,8-tetrahydrofolate:NADP+ oxidoreductase (rxn12649_c0), EC 1.5.1.3, 1.5.1.4
   2 H+ + 2 NADPH + Folate => 2 NADP + Tetrahydrofolate  (cytosol)
   Genes: EABAIN_06130

14. 5,6,7,8-Tetrahydrofolate:NAD+ oxidoreductase (rxn14120_c0), EC 1.5.1.3, 1.5.1.4
   2 H+ + 2 NADH + Folate => 2 NAD + Tetrahydrofolate  (cytosol)
   Genes: EABAIN_06130

15. 2-amino-4-hydroxy-6-hydroxymethyl-7,8-dihydropteridine-diphosphate:4-aminobenzoate 2-amino-4-hydroxydihydropteridine-6-methenyltransferase (rxn02201_c0), EC 2.5.1.15
   ABEE + 2-Amino-4-hydroxy-6-hydroxymethyl-7-8-dihydropteridinediphosphate => PPi + H+ + Dihydropteroate  (cytosol)